4 hydroxyphenylacetate catabolism in an organism or community that the file does not name
Subsystem of SRR9205718.asm1 (Gibbons-Lab/2021_microbiome_course_data), a genome-scale metabolic model of an organism or community that the file does not name. It holds 5 reactions and 1 gene.
The model file names no subsystems; reactions are grouped by the subsystem or pathway that their identifiers have in BiGG, VMH, KEGG or MetaCyc, so a group may be only a fragment of its pathway.

1. 4 hydroxyphenylacetate 3 monooxygenase nadh, EC 1.14.14.9
   4-Hydroxyphenylacetate + H+ + NADH + O2 => 3-4-Dihydroxyphenylacetate + H2O + NAD+  (cytosol)

2. 3 4 dihydroxyphenylacetate 2 3 dioxygenase, EC 1.13.11.15
   3-4-Dihydroxyphenylacetate + O2 => 2-Hydroxy-5-carboxymethylmuconate-Semialdehyde + H+  (cytosol)

3. 4 carboxy 2 hydroxymuconate 6 semialdehyde dehydrogenase, EC 1.1.1.312, 1.2.1.60
   2-Hydroxy-5-carboxymethylmuconate-Semialdehyde + H2O + NAD+ => 5-Carboxymethyl-2-hydroxymuconate + 2 H+ + NADH  (cytosol)

4. 5 carboxymethyl 2 hydroxymuconate delta isomerase, EC 5.3.3.10
   5-Carboxymethyl-2-hydroxymuconate => 5-Carboxy-2-oxohept-3-enedioate  (cytosol)

5. 5 carboxy 2 oxohept 3 enedioate decarboxylation
   5-Carboxy-2-oxohept-3-enedioate + H+ => 2-Hydroxyhepta-2-4-dienedioate + CO2  (cytosol)
   Genes: k141_40_51